Pyruvate metabolism in Lacticaseibacillus rhamnosus
Subsystem of Lactobacillus rhamnosus strain Lrh26 (Tjmoutinho/Lactobacillus), a genome-scale metabolic model of Lacticaseibacillus rhamnosus. It holds 10 reactions and 22 genes.
The model file names no subsystems; reactions are grouped by the subsystem or pathway that their identifiers have in BiGG, VMH, KEGG or MetaCyc, so a group may be only a fragment of its pathway.

1. (R)-Lactate:ferricytochrome-c 2-oxidoreductase (rxn00146_c), EC 1.1.2.4
   2 Cytochrome c3+ + D-Lactate <-> Pyruvate + 2 H+ + 2 Cytochrome c2+  (cytosol)
   Genes: 47715_._142_._peg_._115 or 47715_._142_._peg_._764

2. Pyruvate:oxygen 2-oxidoreductase (phosphorylating) (rxn00152_c), EC 1.2.3.3
   O2 + Phosphate + Pyruvate + H+ -> CO2 + H2O2 + Acetylphosphate  (cytosol)
   Genes: 47715_._142_._peg_._2376 or 47715_._142_._peg_._747

3. (R)-Lactate:NAD+ oxidoreductase (rxn00500_c), EC 1.1.1.28
   NAD + D-Lactate <-> NADH + Pyruvate + H+  (cytosol)
   Genes: (47715_._142_._peg_._115 or 47715_._142_._peg_._764) or (47715_._142_._peg_._115 or 47715_._142_._peg_._764)

4. (S)-Lactate:ferricytochrome-c 2-oxidoreductase (rxn00145_c), EC 1.1.2.3
   2 Cytochrome c3+ + L-Lactate <-> Pyruvate + 2 H+ + 2 Cytochrome c2+  (cytosol)
   Genes: 47715_._142_._peg_._2416 or 47715_._142_._peg_._2684 or 47715_._142_._peg_._2939 or 47715_._142_._peg_._693

5. ATP:pyruvate,phosphate phosphotransferase (rxn00151_c), EC 2.7.9.1
   ATP + Phosphate + Pyruvate <-> PPi + AMP + Phosphoenolpyruvate + 2 H+  (cytosol)
   Genes: 47715_._142_._peg_._1338

6. Acetyl-CoA:formate C-acetyltransferase (rxn00157_c), EC 2.3.1.54
   Acetyl-CoA + Formate <-> CoA + Pyruvate  (cytosol)
   Genes: 47715_._142_._peg_._590 or 47715_._142_._peg_._589

7. oxaloacetate carboxy-lyase (pyruvate-forming) (rxn00162_c), EC 1.1.1.38, 1.1.1.40, 4.1.1.112
   Oxaloacetate + H+ -> CO2 + Pyruvate  (cytosol)
   Genes: (47715_._142_._peg_._2456 or 47715_._142_._peg_._2457) or 47715_._142_._peg_._2468 or (47715_._142_._peg_._2465 or 47715_._142_._peg_._2466 or 47715_._142_._peg_._2467) or 47715_._142_._peg_._2822

8. (S)-malate:NAD+ oxidoreductase (decarboxylating) (rxn00159_c), EC 1.1.1.38, 1.1.1.39
   NAD + L-Malate -> NADH + CO2 + Pyruvate  (cytosol)
   Genes: 47715_._142_._peg_._3062

9. (S)-Malate:NADP+ oxidoreductase(oxaloacetate-decarboxylating) (rxn00161_c), EC 1.1.1.40
   NADP + L-Malate -> NADPH + CO2 + Pyruvate  (cytosol)
   Genes: 47715_._142_._peg_._526

10. (S)-lactate acetaldehyde-lyase (formate-forming) (rxn00542_c), EC 4.1.2.36
   L-Lactate <-> Formate + Acetaldehyde  (cytosol)
   Genes: 47715_._142_._peg_._1952 or 47715_._142_._peg_._267

Genes: 47715_._142_._peg_._2376, 47715_._142_._peg_._747, 47715_._142_._peg_._115, 47715_._142_._peg_._764, 47715_._142_._peg_._2456, 47715_._142_._peg_._2457, 47715_._142_._peg_._2468, 47715_._142_._peg_._2465, 47715_._142_._peg_._2466, 47715_._142_._peg_._2467, 47715_._142_._peg_._2822, 47715_._142_._peg_._2416, 47715_._142_._peg_._2684, 47715_._142_._peg_._2939, 47715_._142_._peg_._693, 47715_._142_._peg_._1338, 47715_._142_._peg_._3062, 47715_._142_._peg_._526, 47715_._142_._peg_._1952, 47715_._142_._peg_._267, 47715_._142_._peg_._590, 47715_._142_._peg_._589